Reactions with no subsystem in Saccharomyces cerevisiae S288C (part 77 of 121)
Subsystem of modelSCE_PHO (edkerk/pcSecYeastSpecies), a genome-scale metabolic model of Saccharomyces cerevisiae S288C. It holds 21266 reactions and 874 genes.

17088. YNL142W_ERNG_FLIV_NG_Mns1p_complex ER demanosylation I
   H2O + YNL142W_M9 => D-mannose + YNL142W_M8  (endoplasmic reticulum)

17089. YNL142W_M8_COPII_TransM_ERGL1B_sec_Sec12p_Sar1p_Sec23p_Sec24p_Bet1p_Bos1p_complex Pre budding complex forming for soluble proteins
   H2O + GTP + YNL142W_M8 => H+ + phosphate + GDP + YNL142W_M8_COP_coated  (endoplasmic reticulum)

17090. YNL142W M9 ERAD misfold sec Kar2p complex
   13 H2O + 13 ATP + YNL142W_M9 => 13 H+ + 13 phosphate + 13 ADP + YNL142W_M9_misf  (endoplasmic reticulum)

17091. YNL142W M9 ERAD2B
   YNL142W_M9_misf => YNL142W_M9_misf_G1  (endoplasmic reticulum)

17092. YNL142W_M9_ER demanosylation_s_ERAD3A_sec_Mns1p_complex
   H2O + YNL142W_M9_misf_G1 => D-mannose + YNL142W_M9_misf_G2  (endoplasmic reticulum)

17093. YNL142W_M9_ERNG_FL_NG_Htm1p_Pdi1P complex ER demanosylation
   H2O + YNL142W_M9_misf_G2 => D-mannose + YNL142W_M9_misf_G3  (endoplasmic reticulum)

17094. YNL142W M9 GPImisfoldII
   YNL142W_M9_misf_G3 => YNL142W_M9_misf_G4  (endoplasmic reticulum)

17095. YNL142W_M9_Survaliancecplx formation of misfoled protein_Yos9p_Hrd3p_Hrd1p_Usa1p_Der1p
   YNL142W_M9_misf_G4 => YNL142W_M9_misf_G5  (endoplasmic reticulum)

17096. YNL142W M9 cycle accumulation
   YNL142W_M9_misf => YNL142W_M9_misf2  (endoplasmic reticulum)

17097. YNL142W M9 cycle accumulation sec acc kar2p complex
   130 H2O + 130 ATP + YNL142W_M9_misf2 => 130 H+ + 130 phosphate + 130 ADP + YNL142W_M9_misfolding_acc  (endoplasmic reticulum)

17098. YNL191W folding into c
   YNL191W_peptide => YNL191W_folding  (cytoplasm)

17099. YNL191W Misfolding
   YNL191W_folding => YNL191W_misfolding  (cytoplasm)

17100. YNL191W Misfolding
   YNL191W_misfolding => YNL191W_subunit  (cytoplasm)

17101. r_YNL191W_subunit_degradation
   464 H2O + 464 ATP + YNL191W_subunit => 464 H+ + 464 phosphate + 21 L-glutamate + 7 L-methionine + 24 L-alanine + 8 L-glutamine + 464 ADP + 23 L-aspartate + 20 L-glycine + 22 L-arginine + 16 L-asparagine + 28 L-serine + 6 L-cysteine + 11 L-histidine + 20 L-isoleucine + 19 L-proline + 25 L-threonine + 3 L-tryptophan + 12 L-tyrosine + 37 L-leucine + 21 L-lysine + 17 L-phenylalanine + 18 L-valine  (cytoplasm)

17102. YNL192W_Post_translation_PSTA_sec_RAC_complex
   YNL192W_peptide => YNL192W_translocate_1  (cytoplasm)

17103. YNL192W_Post_translation_PSTA_sec_Ssa1_Ydj1_Snl1_complex
   H2O + ATP + YNL192W_translocate_1 => H+ + phosphate + ADP + YNL192W_translocate_2  (cytoplasm)

17104. YNL192W_Post_translation_PSTA_sec_SEC61SEC63C_complex
   YNL192W_translocate_2 => YNL192W_translocate_3  (cytoplasm)

17105. YNL219C signal peptide recognition
   YNL219C_peptide => YNL219C_translocate_1  (cytoplasm)

17106. YNL219C signal peptide recognition
   YNL219C_translocate_1 => YNL219C_translocate_2  (cytoplasm)

17107. Biding of YNL219C-SRPC-SRC to the translocator SEC61C SRCPC and SRC dissociation
   2 H2O + 2 GTP + YNL219C_translocate_2 => H+ + 2 phosphate + 2 GDP + YNL219C_translocate_3  (cytoplasm)

17108. Biding of YNL219C-SRPC-SRC to the translocator SEC61C alternative SRCPC and SRC dissociation
   2 H2O + 2 GTP + YNL219C_translocate_2 => H+ + 2 phosphate + 2 GDP + YNL219C_translocate_3  (cytoplasm)

17109. YNL220W folding into c
   YNL220W_peptide => YNL220W_folding  (cytoplasm)

17110. YNL220W Misfolding
   YNL220W_folding => YNL220W_misfolding  (cytoplasm)

17111. YNL220W Misfolding
   YNL220W_misfolding => YNL220W_subunit  (cytoplasm)

17112. r_YNL220W_subunit_degradation
   562 H2O + 562 ATP + YNL220W_subunit => 562 H+ + 562 phosphate + 31 L-glutamate + 6 L-methionine + 19 L-alanine + 10 L-glutamine + 562 ADP + 24 L-aspartate + 45 L-glycine + 20 L-arginine + 19 L-asparagine + 19 L-serine + 3 L-cysteine + 9 L-histidine + 23 L-isoleucine + 17 L-proline + 26 L-threonine + 5 L-tryptophan + 18 L-tyrosine + 45 L-leucine + 37 L-lysine + 17 L-phenylalanine + 41 L-valine  (cytoplasm)

17113. YNL229C folding into c
   YNL229C_peptide => YNL229C_folding  (cytoplasm)

17114. YNL229C Misfolding
   YNL229C_folding => YNL229C_misfolding  (cytoplasm)

17115. YNL229C Misfolding
   YNL229C_misfolding => YNL229C_subunit  (cytoplasm)

17116. r_YNL229C_subunit_degradation
   460 H2O + 460 ATP + YNL229C_subunit => 460 H+ + 460 phosphate + 21 L-glutamate + 11 L-methionine + 25 L-alanine + 18 L-glutamine + 460 ADP + 15 L-aspartate + 19 L-glycine + 19 L-arginine + 46 L-asparagine + 27 L-serine + 11 L-histidine + 18 L-isoleucine + 12 L-proline + 16 L-threonine + 6 L-tryptophan + 11 L-tyrosine + 26 L-leucine + 11 L-lysine + 19 L-phenylalanine + 24 L-valine  (cytoplasm)

17117. YNL241C folding into c
   YNL241C_peptide => YNL241C_folding  (cytoplasm)

17118. YNL241C Misfolding
   YNL241C_folding => YNL241C_misfolding  (cytoplasm)

17119. YNL241C Misfolding
   YNL241C_misfolding => YNL241C_subunit  (cytoplasm)

17120. r_YNL241C_subunit_degradation
   656 H2O + 656 ATP + YNL241C_subunit => 656 H+ + 656 phosphate + 38 L-glutamate + 12 L-methionine + 29 L-alanine + 15 L-glutamine + 656 ADP + 37 L-aspartate + 32 L-glycine + 25 L-arginine + 21 L-asparagine + 30 L-serine + L-cysteine + 10 L-histidine + 27 L-isoleucine + 29 L-proline + 22 L-threonine + 5 L-tryptophan + 21 L-tyrosine + 45 L-leucine + 43 L-lysine + 27 L-phenylalanine + 37 L-valine  (cytoplasm)

17121. YNL247W folding into c
   YNL247W_peptide => YNL247W_folding  (cytoplasm)

17122. YNL247W Misfolding
   YNL247W_folding => YNL247W_misfolding  (cytoplasm)

17123. YNL247W Misfolding
   YNL247W_misfolding => YNL247W_subunit  (cytoplasm)

17124. r_YNL247W_subunit_degradation
   997 H2O + 997 ATP + YNL247W_subunit => 997 H+ + 997 phosphate + 53 L-glutamate + 13 L-methionine + 49 L-alanine + 37 L-glutamine + 997 ADP + 53 L-aspartate + 34 L-glycine + 24 L-arginine + 50 L-asparagine + 54 L-serine + 6 L-cysteine + 16 L-histidine + 51 L-isoleucine + 30 L-proline + 43 L-threonine + 14 L-tryptophan + 21 L-tyrosine + 66 L-leucine + 77 L-lysine + 38 L-phenylalanine + 39 L-valine  (cytoplasm)

17125. YNL268W_Post_translation_PSTA_sec_RAC_complex
   YNL268W_peptide => YNL268W_translocate_1  (cytoplasm)

17126. YNL268W_Post_translation_PSTA_sec_Ssa1_Ydj1_Snl1_complex
   H2O + ATP + YNL268W_translocate_1 => H+ + phosphate + ADP + YNL268W_translocate_2  (cytoplasm)

17127. YNL268W_Post_translation_PSTA_sec_SEC61SEC63C_complex
   YNL268W_translocate_2 => YNL268W_translocate_3  (cytoplasm)

17128. YNL270C_Post_translation_PSTA_sec_RAC_complex
   YNL270C_peptide => YNL270C_translocate_1  (cytoplasm)

17129. YNL270C_Post_translation_PSTA_sec_Ssa1_Ydj1_Snl1_complex
   H2O + ATP + YNL270C_translocate_1 => H+ + phosphate + ADP + YNL270C_translocate_2  (cytoplasm)

17130. YNL270C_Post_translation_PSTA_sec_SEC61SEC63C_complex
   YNL270C_translocate_2 => YNL270C_translocate_3  (cytoplasm)

17131. YNL274C folding into c
   YNL274C_peptide => YNL274C_folding  (cytoplasm)

17132. YNL274C Misfolding
   YNL274C_folding => YNL274C_misfolding  (cytoplasm)

17133. YNL274C Misfolding
   YNL274C_misfolding => YNL274C_subunit  (cytoplasm)

17134. r_YNL274C_subunit_degradation
   455 H2O + 455 ATP + YNL274C_subunit => 455 H+ + 455 phosphate + 32 L-glutamate + 7 L-methionine + 21 L-alanine + 11 L-glutamine + 455 ADP + 16 L-aspartate + 28 L-glycine + 18 L-arginine + 18 L-asparagine + 18 L-serine + 4 L-cysteine + 11 L-histidine + 22 L-isoleucine + 18 L-proline + 18 L-threonine + 3 L-tryptophan + 5 L-tyrosine + 33 L-leucine + 23 L-lysine + 13 L-phenylalanine + 32 L-valine  (cytoplasm)

17135. YNL275W_Post_translation_PSTA_sec_RAC_complex
   YNL275W_peptide => YNL275W_translocate_1  (cytoplasm)

17136. YNL275W_Post_translation_PSTA_sec_Ssa1_Ydj1_Snl1_complex
   H2O + ATP + YNL275W_translocate_1 => H+ + phosphate + ADP + YNL275W_translocate_2  (cytoplasm)

17137. YNL275W_Post_translation_PSTA_sec_SEC61SEC63C_complex
   YNL275W_translocate_2 => YNL275W_translocate_3  (cytoplasm)

17138. YNL277W folding into c
   YNL277W_peptide => YNL277W_folding  (cytoplasm)

17139. YNL277W Misfolding
   YNL277W_folding => YNL277W_misfolding  (cytoplasm)

17140. YNL277W Misfolding
   YNL277W_misfolding => YNL277W_subunit  (cytoplasm)

17141. r_YNL277W_subunit_degradation
   631 H2O + 631 ATP + YNL277W_subunit => 631 H+ + 631 phosphate + 32 L-glutamate + 9 L-methionine + 37 L-alanine + 23 L-glutamine + 631 ADP + 25 L-aspartate + 32 L-glycine + 21 L-arginine + 20 L-asparagine + 51 L-serine + 7 L-cysteine + 9 L-histidine + 32 L-isoleucine + 19 L-proline + 32 L-threonine + 8 L-tryptophan + 16 L-tyrosine + 41 L-leucine + 25 L-lysine + 17 L-phenylalanine + 31 L-valine  (cytoplasm)

17142. YNL280C_Post_translation_PSTA_sec_RAC_complex
   YNL280C_peptide => YNL280C_translocate_1  (cytoplasm)

17143. YNL280C_Post_translation_PSTA_sec_Ssa1_Ydj1_Snl1_complex
   H2O + ATP + YNL280C_translocate_1 => H+ + phosphate + ADP + YNL280C_translocate_2  (cytoplasm)

17144. YNL280C_Post_translation_PSTA_sec_SEC61SEC63C_complex
   YNL280C_translocate_2 => YNL280C_translocate_3  (cytoplasm)

17145. YNL316C folding into c
   YNL316C_peptide => YNL316C_folding  (cytoplasm)

17146. YNL316C Misfolding
   YNL316C_folding => YNL316C_misfolding  (cytoplasm)

17147. YNL316C Misfolding
   YNL316C_misfolding => YNL316C_subunit  (cytoplasm)

17148. r_YNL316C_subunit_degradation
   434 H2O + 434 ATP + YNL316C_subunit => 434 H+ + 434 phosphate + 21 L-glutamate + 5 L-methionine + 18 L-alanine + 16 L-glutamine + 434 ADP + 20 L-aspartate + 11 L-glycine + 17 L-arginine + 21 L-asparagine + 28 L-serine + 8 L-cysteine + 11 L-histidine + 24 L-isoleucine + 16 L-proline + 21 L-threonine + 4 L-tryptophan + 13 L-tyrosine + 33 L-leucine + 16 L-lysine + 14 L-phenylalanine + 18 L-valine  (cytoplasm)

17149. YNL318C_Post_translation_PSTA_sec_RAC_complex
   YNL318C_peptide => YNL318C_translocate_1  (cytoplasm)

17150. YNL318C_Post_translation_PSTA_sec_Ssa1_Ydj1_Snl1_complex
   H2O + ATP + YNL318C_translocate_1 => H+ + phosphate + ADP + YNL318C_translocate_2  (cytoplasm)

17151. YNL318C_Post_translation_PSTA_sec_SEC61SEC63C_complex
   YNL318C_translocate_2 => YNL318C_translocate_3  (cytoplasm)

17152. YNL325C_Post_translation_PSTA_sec_RAC_complex
   YNL325C_peptide => YNL325C_translocate_1  (cytoplasm)

17153. YNL325C_Post_translation_PSTA_sec_Ssa1_Ydj1_Snl1_complex
   H2O + ATP + YNL325C_translocate_1 => H+ + phosphate + ADP + YNL325C_translocate_2  (cytoplasm)

17154. YNL325C_Post_translation_PSTA_sec_SEC61SEC63C_complex
   YNL325C_translocate_2 => YNL325C_translocate_3  (cytoplasm)

17155. YNL331C folding into c
   YNL331C_peptide => YNL331C_folding  (cytoplasm)

17156. YNL331C Misfolding
   YNL331C_folding => YNL331C_misfolding  (cytoplasm)

17157. YNL331C Misfolding
   YNL331C_misfolding => YNL331C_subunit  (cytoplasm)

17158. r_YNL331C_subunit_degradation
   488 H2O + 488 ATP + YNL331C_subunit => 488 H+ + 488 phosphate + 28 L-glutamate + 12 L-methionine + 28 L-alanine + 11 L-glutamine + 488 ADP + 19 L-aspartate + 32 L-glycine + 17 L-arginine + 13 L-asparagine + 29 L-serine + 2 L-cysteine + 8 L-histidine + 27 L-isoleucine + 16 L-proline + 18 L-threonine + 9 L-tryptophan + 13 L-tyrosine + 31 L-leucine + 27 L-lysine + 14 L-phenylalanine + 23 L-valine  (cytoplasm)

17159. YNL333W folding into c
   YNL333W_peptide => YNL333W_folding  (cytoplasm)

17160. YNL333W Misfolding
   YNL333W_folding => YNL333W_misfolding  (cytoplasm)

17161. YNL333W Misfolding
   YNL333W_misfolding => YNL333W_subunit  (cytoplasm)

17162. r_YNL333W_subunit_degradation
   387 H2O + 387 ATP + YNL333W_subunit => 387 H+ + 387 phosphate + 26 L-glutamate + 13 L-methionine + 34 L-alanine + 10 L-glutamine + 387 ADP + 15 L-aspartate + 26 L-glycine + 11 L-arginine + 7 L-asparagine + 16 L-serine + 5 L-cysteine + 6 L-histidine + 23 L-isoleucine + 11 L-proline + 14 L-threonine + 2 L-tryptophan + 3 L-tyrosine + 23 L-leucine + 22 L-lysine + 8 L-phenylalanine + 24 L-valine  (cytoplasm)

17163. YNL334C folding into c
   YNL334C_peptide => YNL334C_folding  (cytoplasm)

17164. YNL334C Misfolding
   YNL334C_folding => YNL334C_misfolding  (cytoplasm)

17165. YNL334C Misfolding
   YNL334C_misfolding => YNL334C_subunit  (cytoplasm)

17166. r_YNL334C_subunit_degradation
   288 H2O + 288 ATP + YNL334C_subunit => 288 H+ + 288 phosphate + 15 L-glutamate + 5 L-methionine + 16 L-alanine + 10 L-glutamine + 288 ADP + 12 L-aspartate + 11 L-glycine + 9 L-arginine + 13 L-asparagine + 11 L-serine + 5 L-cysteine + 7 L-histidine + 16 L-isoleucine + 7 L-proline + 10 L-threonine + 2 L-tryptophan + 6 L-tyrosine + 19 L-leucine + 17 L-lysine + 13 L-phenylalanine + 19 L-valine  (cytoplasm)

17167. YNL335W folding into c
   YNL335W_peptide => YNL335W_folding  (cytoplasm)

17168. YNL335W Misfolding
   YNL335W_folding => YNL335W_misfolding  (cytoplasm)

17169. YNL335W Misfolding
   YNL335W_misfolding => YNL335W_subunit  (cytoplasm)

17170. r_YNL335W_subunit_degradation
   292 H2O + 292 ATP + YNL335W_subunit => 292 H+ + 292 phosphate + 11 L-glutamate + 4 L-methionine + 18 L-alanine + 8 L-glutamine + 292 ADP + 14 L-aspartate + 12 L-glycine + 13 L-arginine + 12 L-asparagine + 13 L-serine + 3 L-cysteine + 6 L-histidine + 14 L-isoleucine + 11 L-proline + 20 L-threonine + 3 L-tryptophan + 9 L-tyrosine + 19 L-leucine + 7 L-lysine + 9 L-phenylalanine + 20 L-valine  (cytoplasm)

17171. YNR008W_Post_translation_PSTA_sec_RAC_complex
   YNR008W_peptide => YNR008W_translocate_1  (cytoplasm)

17172. YNR008W_Post_translation_PSTA_sec_Ssa1_Ydj1_Snl1_complex
   H2O + ATP + YNR008W_translocate_1 => H+ + phosphate + ADP + YNR008W_translocate_2  (cytoplasm)

17173. YNR008W_Post_translation_PSTA_sec_SEC61SEC63C_complex
   YNR008W_translocate_2 => YNR008W_translocate_3  (cytoplasm)

17174. YNR012W folding into c
   YNR012W_peptide => YNR012W_folding  (cytoplasm)

17175. YNR012W Misfolding
   YNR012W_folding => YNR012W_misfolding  (cytoplasm)

17176. YNR012W Misfolding
   YNR012W_misfolding => YNR012W_subunit  (cytoplasm)

17177. r_YNR012W_subunit_degradation
   651 H2O + 651 ATP + YNR012W_subunit => 651 H+ + 651 phosphate + 22 L-glutamate + 13 L-methionine + 32 L-alanine + 13 L-glutamine + 651 ADP + 35 L-aspartate + 25 L-glycine + 24 L-arginine + 32 L-asparagine + 35 L-serine + 8 L-cysteine + 12 L-histidine + 51 L-isoleucine + 22 L-proline + 22 L-threonine + 5 L-tryptophan + 14 L-tyrosine + 48 L-leucine + 34 L-lysine + 20 L-phenylalanine + 35 L-valine  (cytoplasm)

17178. YNR013C_Post_translation_PSTA_sec_RAC_complex
   YNR013C_peptide => YNR013C_translocate_1  (cytoplasm)

17179. YNR013C_Post_translation_PSTA_sec_Ssa1_Ydj1_Snl1_complex
   H2O + ATP + YNR013C_translocate_1 => H+ + phosphate + ADP + YNR013C_translocate_2  (cytoplasm)

17180. YNR013C_Post_translation_PSTA_sec_SEC61SEC63C_complex
   YNR013C_translocate_2 => YNR013C_translocate_3  (cytoplasm)

17181. YNR016C_Post_translation_PSTA_sec_RAC_complex
   YNR016C_peptide => YNR016C_translocate_1  (cytoplasm)

17182. YNR016C_Post_translation_PSTA_sec_Ssa1_Ydj1_Snl1_complex
   H2O + ATP + YNR016C_translocate_1 => H+ + phosphate + ADP + YNR016C_translocate_2  (cytoplasm)

17183. YNR016C_Post_translation_PSTA_sec_SEC61SEC63C_complex
   YNR016C_translocate_2 => YNR016C_translocate_3  (cytoplasm)

17184. YNR019W_Post_translation_PSTA_sec_RAC_complex
   YNR019W_peptide => YNR019W_translocate_1  (cytoplasm)

17185. YNR019W_Post_translation_PSTA_sec_Ssa1_Ydj1_Snl1_complex
   H2O + ATP + YNR019W_translocate_1 => H+ + phosphate + ADP + YNR019W_translocate_2  (cytoplasm)

17186. YNR019W_Post_translation_PSTA_sec_SEC61SEC63C_complex
   YNR019W_translocate_2 => YNR019W_translocate_3  (cytoplasm)

17187. YNR027W folding into c
   YNR027W_peptide => YNR027W_folding  (cytoplasm)

17188. YNR027W Misfolding
   YNR027W_folding => YNR027W_misfolding  (cytoplasm)

17189. YNR027W Misfolding
   YNR027W_misfolding => YNR027W_subunit  (cytoplasm)

17190. r_YNR027W_subunit_degradation
   412 H2O + 412 ATP + YNR027W_subunit => 412 H+ + 412 phosphate + 14 L-glutamate + 5 L-methionine + 16 L-alanine + 16 L-glutamine + 412 ADP + 21 L-aspartate + 21 L-glycine + 11 L-arginine + 11 L-asparagine + 26 L-serine + 6 L-cysteine + 6 L-histidine + 25 L-isoleucine + 9 L-proline + 18 L-threonine + 3 L-tryptophan + 11 L-tyrosine + 38 L-leucine + 22 L-lysine + 14 L-phenylalanine + 25 L-valine  (cytoplasm)

17191. YNR030W signal peptide recognition
   YNR030W_peptide => YNR030W_translocate_1  (cytoplasm)

17192. YNR030W signal peptide recognition
   YNR030W_translocate_1 => YNR030W_translocate_2  (cytoplasm)

17193. Biding of YNR030W-SRPC-SRC to the translocator SEC61C SRCPC and SRC dissociation
   2 H2O + 2 GTP + YNR030W_translocate_2 => H+ + 2 phosphate + 2 GDP + YNR030W_translocate_3  (cytoplasm)

17194. Biding of YNR030W-SRPC-SRC to the translocator SEC61C alternative SRCPC and SRC dissociation
   2 H2O + 2 GTP + YNR030W_translocate_2 => H+ + 2 phosphate + 2 GDP + YNR030W_translocate_3  (cytoplasm)

17195. YNR033W folding into c
   YNR033W_peptide => YNR033W_folding  (cytoplasm)

17196. YNR033W Misfolding
   YNR033W_folding => YNR033W_misfolding  (cytoplasm)

17197. YNR033W Misfolding
   YNR033W_misfolding => YNR033W_subunit  (cytoplasm)

17198. r_YNR033W_subunit_degradation
   1023 H2O + 1023 ATP + YNR033W_subunit => 1023 H+ + 1023 phosphate + 49 L-glutamate + 20 L-methionine + 32 L-alanine + 36 L-glutamine + 1023 ADP + 48 L-aspartate + 53 L-glycine + 23 L-arginine + 40 L-asparagine + 60 L-serine + 16 L-cysteine + 17 L-histidine + 54 L-isoleucine + 37 L-proline + 46 L-threonine + 11 L-tryptophan + 28 L-tyrosine + 76 L-leucine + 56 L-lysine + 34 L-phenylalanine + 52 L-valine  (cytoplasm)

17199. YNR043W folding into c
   YNR043W_peptide => YNR043W_folding  (cytoplasm)

17200. YNR043W Misfolding
   YNR043W_folding => YNR043W_misfolding  (cytoplasm)

17201. YNR043W Misfolding
   YNR043W_misfolding => YNR043W_subunit  (cytoplasm)

17202. r_YNR043W_subunit_degradation
   514 H2O + 514 ATP + YNR043W_subunit => 514 H+ + 514 phosphate + 27 L-glutamate + 11 L-methionine + 37 L-alanine + 16 L-glutamine + 514 ADP + 22 L-aspartate + 18 L-glycine + 16 L-arginine + 16 L-asparagine + 38 L-serine + 5 L-cysteine + 7 L-histidine + 19 L-isoleucine + 15 L-proline + 31 L-threonine + 7 L-tryptophan + 10 L-tyrosine + 34 L-leucine + 25 L-lysine + 20 L-phenylalanine + 23 L-valine  (cytoplasm)

17203. YNR050C folding into c
   YNR050C_peptide => YNR050C_folding  (cytoplasm)

17204. YNR050C Misfolding
   YNR050C_folding => YNR050C_misfolding  (cytoplasm)

17205. YNR050C Misfolding
   YNR050C_misfolding => YNR050C_subunit  (cytoplasm)

17206. r_YNR050C_subunit_degradation
   579 H2O + 579 ATP + YNR050C_subunit => 579 H+ + 579 phosphate + 25 L-glutamate + 10 L-methionine + 41 L-alanine + 6 L-glutamine + 579 ADP + 36 L-aspartate + 32 L-glycine + 15 L-arginine + 15 L-asparagine + 31 L-serine + 4 L-cysteine + 5 L-histidine + 28 L-isoleucine + 22 L-proline + 28 L-threonine + 6 L-tryptophan + 20 L-tyrosine + 44 L-leucine + 34 L-lysine + 14 L-phenylalanine + 31 L-valine  (cytoplasm)

17207. YNR056C_Post_translation_PSTA_sec_RAC_complex
   YNR056C_peptide => YNR056C_translocate_1  (cytoplasm)

17208. YNR056C_Post_translation_PSTA_sec_Ssa1_Ydj1_Snl1_complex
   H2O + ATP + YNR056C_translocate_1 => H+ + phosphate + ADP + YNR056C_translocate_2  (cytoplasm)

17209. YNR056C_Post_translation_PSTA_sec_SEC61SEC63C_complex
   YNR056C_translocate_2 => YNR056C_translocate_3  (cytoplasm)

17210. YNR057C folding into c
   YNR057C_peptide => YNR057C_folding  (cytoplasm)

17211. YNR057C Misfolding
   YNR057C_folding => YNR057C_misfolding  (cytoplasm)

17212. YNR057C Misfolding
   YNR057C_misfolding => YNR057C_subunit  (cytoplasm)

17213. r_YNR057C_subunit_degradation
   308 H2O + 308 ATP + YNR057C_subunit => 308 H+ + 308 phosphate + 17 L-glutamate + 6 L-methionine + 13 L-alanine + 16 L-glutamine + 308 ADP + 11 L-aspartate + 15 L-glycine + 4 L-arginine + 11 L-asparagine + 13 L-serine + 3 L-cysteine + 8 L-histidine + 11 L-isoleucine + 14 L-proline + 20 L-threonine + 5 L-tryptophan + 4 L-tyrosine + 24 L-leucine + 12 L-lysine + 7 L-phenylalanine + 24 L-valine  (cytoplasm)

17214. YNR058W folding into c
   YNR058W_peptide => YNR058W_folding  (cytoplasm)

17215. YNR058W Misfolding
   YNR058W_folding => YNR058W_misfolding  (cytoplasm)

17216. YNR058W Misfolding
   YNR058W_misfolding => YNR058W_subunit  (cytoplasm)

17217. r_YNR058W_subunit_degradation
   624 H2O + 624 ATP + YNR058W_subunit => 624 H+ + 624 phosphate + 28 L-glutamate + 15 L-methionine + 25 L-alanine + 22 L-glutamine + 624 ADP + 25 L-aspartate + 32 L-glycine + 10 L-arginine + 23 L-asparagine + 35 L-serine + 12 L-cysteine + 18 L-histidine + 33 L-isoleucine + 23 L-proline + 22 L-threonine + 7 L-tryptophan + 17 L-tyrosine + 41 L-leucine + 33 L-lysine + 19 L-phenylalanine + 41 L-valine  (cytoplasm)

17218. YNR060W signal peptide recognition
   YNR060W_peptide => YNR060W_translocate_1  (cytoplasm)

17219. YNR060W signal peptide recognition
   YNR060W_translocate_1 => YNR060W_translocate_2  (cytoplasm)

17220. Biding of YNR060W-SRPC-SRC to the translocator SEC61C SRCPC and SRC dissociation
   2 H2O + 2 GTP + YNR060W_translocate_2 => H+ + 2 phosphate + 2 GDP + YNR060W_translocate_3  (cytoplasm)

17221. Biding of YNR060W-SRPC-SRC to the translocator SEC61C alternative SRCPC and SRC dissociation
   2 H2O + 2 GTP + YNR060W_translocate_2 => H+ + 2 phosphate + 2 GDP + YNR060W_translocate_3  (cytoplasm)

17222. YNR060W_ERNG_NG_OSTC_complex ER N-glycosylation
   6 Glucose(3)Mannose(9)GlucoseNAc(2)-PP-dolichol + YNR060W => 6 dolichyl phosphate + YNR060W_G3M9  (endoplasmic reticulum)

17223. YNR060W_ERNG_FLI_NG_Cwh41p_complex ER Glycan trimming I
   6 H2O + YNR060W_G3M9 => 6 D-glucose + YNR060W_G2M9  (endoplasmic reticulum)

17224. YNR060W_ERNG_FLII_NG_Rot2p_complex ER Glycan trimming II
   6 H2O + YNR060W_G2M9 => 6 D-glucose + YNR060W_G1M9  (endoplasmic reticulum)

17225. YNR060W_ERNG_FLIII_NG_Rot2p_complex ER Glycan trimming III
   6 H2O + YNR060W_G1M9 => 6 D-glucose + YNR060W_M9  (endoplasmic reticulum)

17226. YNR060W_ERNG_FLIV_NG_Mns1p_complex ER demanosylation I
   6 H2O + YNR060W_M9 => 6 D-mannose + YNR060W_M8  (endoplasmic reticulum)

17227. YNR060W_M8_COPII_TransM_ERGL1B_sec_Sec12p_Sar1p_Sec23p_Sec24p_Bet1p_Bos1p_complex Pre budding complex forming for soluble proteins
   H2O + GTP + YNR060W_M8 => H+ + phosphate + GDP + YNR060W_M8_COP_coated  (endoplasmic reticulum)

17228. YNR060W M9 ERAD misfold sec Kar2p complex
   18 H2O + 18 ATP + YNR060W_M9 => 18 H+ + 18 phosphate + 18 ADP + YNR060W_M9_misf  (endoplasmic reticulum)

17229. YNR060W M9 ERAD2B
   YNR060W_M9_misf => YNR060W_M9_misf_G1  (endoplasmic reticulum)

17230. YNR060W_M9_ER demanosylation_s_ERAD3A_sec_Mns1p_complex
   6 H2O + YNR060W_M9_misf_G1 => 6 D-mannose + YNR060W_M9_misf_G2  (endoplasmic reticulum)

17231. YNR060W_M9_ERNG_FL_NG_Htm1p_Pdi1P complex ER demanosylation
   6 H2O + YNR060W_M9_misf_G2 => 6 D-mannose + YNR060W_M9_misf_G3  (endoplasmic reticulum)

17232. YNR060W M9 GPImisfoldII
   YNR060W_M9_misf_G3 => YNR060W_M9_misf_G4  (endoplasmic reticulum)

17233. YNR060W_M9_Survaliancecplx formation of misfoled protein_Yos9p_Hrd3p_Hrd1p_Usa1p_Der1p
   YNR060W_M9_misf_G4 => YNR060W_M9_misf_G5  (endoplasmic reticulum)

17234. YNR060W M9 cycle accumulation
   YNR060W_M9_misf => YNR060W_M9_misf2  (endoplasmic reticulum)

17235. YNR060W M9 cycle accumulation sec acc kar2p complex
   180 H2O + 180 ATP + YNR060W_M9_misf2 => 180 H+ + 180 phosphate + 180 ADP + YNR060W_M9_misfolding_acc  (endoplasmic reticulum)

17236. YNR067C signal peptide recognition
   YNR067C_peptide => YNR067C_translocate_1  (cytoplasm)

17237. YNR067C signal peptide recognition
   YNR067C_translocate_1 => YNR067C_translocate_2  (cytoplasm)

17238. Biding of YNR067C-SRPC-SRC to the translocator SEC61C SRCPC and SRC dissociation
   2 H2O + 2 GTP + YNR067C_translocate_2 => H+ + 2 phosphate + 2 GDP + YNR067C_translocate_3  (cytoplasm)

17239. Biding of YNR067C-SRPC-SRC to the translocator SEC61C alternative SRCPC and SRC dissociation
   2 H2O + 2 GTP + YNR067C_translocate_2 => H+ + 2 phosphate + 2 GDP + YNR067C_translocate_3  (cytoplasm)

17240. YNR067C_ERNG_NG_OSTC_complex ER N-glycosylation
   10 Glucose(3)Mannose(9)GlucoseNAc(2)-PP-dolichol + YNR067C => 10 dolichyl phosphate + YNR067C_G3M9  (endoplasmic reticulum)

17241. YNR067C_ERNG_FLI_NG_Cwh41p_complex ER Glycan trimming I
   10 H2O + YNR067C_G3M9 => 10 D-glucose + YNR067C_G2M9  (endoplasmic reticulum)

17242. YNR067C_ERNG_FLII_NG_Rot2p_complex ER Glycan trimming II
   10 H2O + YNR067C_G2M9 => 10 D-glucose + YNR067C_G1M9  (endoplasmic reticulum)

17243. YNR067C_ERNG_FLIII_NG_Rot2p_complex ER Glycan trimming III
   10 H2O + YNR067C_G1M9 => 10 D-glucose + YNR067C_M9  (endoplasmic reticulum)

17244. YNR067C_ERNG_FLIV_NG_Mns1p_complex ER demanosylation I
   10 H2O + YNR067C_M9 => 10 D-mannose + YNR067C_M8  (endoplasmic reticulum)

17245. YNR067C_M8_s_COPII_normal_ERGL1A_sec_Sec12p_Sar1p_Sec23p_Sec24p_Erv29p_Bet1p_Bos1p_complex Pre budding complex forming for soluble proteins
   H2O + GTP + YNR067C_M8 => H+ + phosphate + GDP + YNR067C_M8_COP_coated  (endoplasmic reticulum)

17246. YNR067C M9 ERAD misfold sec Kar2p complex
   28 H2O + 28 ATP + YNR067C_M9 => 28 H+ + 28 phosphate + 28 ADP + YNR067C_M9_misf  (endoplasmic reticulum)

17247. YNR067C M9 ERAD2B
   YNR067C_M9_misf => YNR067C_M9_misf_G1  (endoplasmic reticulum)

17248. YNR067C_M9_ER demanosylation_s_ERAD3A_sec_Mns1p_complex
   10 H2O + YNR067C_M9_misf_G1 => 10 D-mannose + YNR067C_M9_misf_G2  (endoplasmic reticulum)

17249. YNR067C_M9_ERNG_FL_NG_Htm1p_Pdi1P complex ER demanosylation
   10 H2O + YNR067C_M9_misf_G2 => 10 D-mannose + YNR067C_M9_misf_G3  (endoplasmic reticulum)

17250. YNR067C M9 GPImisfoldII
   YNR067C_M9_misf_G3 => YNR067C_M9_misf_G4  (endoplasmic reticulum)

17251. YNR067C_M9_Survaliancecplx formation of misfoled protein_Yos9p_Hrd3p_Hrd1p_Usa1p_Der1p
   YNR067C_M9_misf_G4 => YNR067C_M9_misf_G5  (endoplasmic reticulum)

17252. YNR067C M9 cycle accumulation
   YNR067C_M9_misf => YNR067C_M9_misf2  (endoplasmic reticulum)

17253. YNR067C M9 cycle accumulation sec acc kar2p complex
   280 H2O + 280 ATP + YNR067C_M9_misf2 => 280 H+ + 280 phosphate + 280 ADP + YNR067C_M9_misfolding_acc  (endoplasmic reticulum)

17254. YNR072W_Post_translation_PSTA_sec_RAC_complex
   YNR072W_peptide => YNR072W_translocate_1  (cytoplasm)

17255. YNR072W_Post_translation_PSTA_sec_Ssa1_Ydj1_Snl1_complex
   H2O + ATP + YNR072W_translocate_1 => H+ + phosphate + ADP + YNR072W_translocate_2  (cytoplasm)

17256. YNR072W_Post_translation_PSTA_sec_SEC61SEC63C_complex
   YNR072W_translocate_2 => YNR072W_translocate_3  (cytoplasm)

17257. YNR073C folding into c
   YNR073C_peptide => YNR073C_folding  (cytoplasm)

17258. YNR073C Misfolding
   YNR073C_folding => YNR073C_misfolding  (cytoplasm)

17259. YNR073C Misfolding
   YNR073C_misfolding => YNR073C_subunit  (cytoplasm)

17260. r_YNR073C_subunit_degradation
   652 H2O + 652 ATP + YNR073C_subunit => 652 H+ + 652 phosphate + 33 L-glutamate + 21 L-methionine + 36 L-alanine + 11 L-glutamine + 652 ADP + 33 L-aspartate + 30 L-glycine + 20 L-arginine + 18 L-asparagine + 22 L-serine + 7 L-cysteine + 13 L-histidine + 27 L-isoleucine + 31 L-proline + 32 L-threonine + 6 L-tryptophan + 24 L-tyrosine + 47 L-leucine + 36 L-lysine + 14 L-phenylalanine + 42 L-valine  (cytoplasm)

17261. YOL011W signal peptide recognition
   YOL011W_peptide => YOL011W_translocate_1  (cytoplasm)

17262. YOL011W signal peptide recognition
   YOL011W_translocate_1 => YOL011W_translocate_2  (cytoplasm)

17263. Biding of YOL011W-SRPC-SRC to the translocator SEC61C SRCPC and SRC dissociation
   2 H2O + 2 GTP + YOL011W_translocate_2 => H+ + 2 phosphate + 2 GDP + YOL011W_translocate_3  (cytoplasm)

17264. Biding of YOL011W-SRPC-SRC to the translocator SEC61C alternative SRCPC and SRC dissociation
   2 H2O + 2 GTP + YOL011W_translocate_2 => H+ + 2 phosphate + 2 GDP + YOL011W_translocate_3  (cytoplasm)

17265. YOL020W_Post_translation_PSTA_sec_RAC_complex
   YOL020W_peptide => YOL020W_translocate_1  (cytoplasm)

17266. YOL020W_Post_translation_PSTA_sec_Ssa1_Ydj1_Snl1_complex
   H2O + ATP + YOL020W_translocate_1 => H+ + phosphate + ADP + YOL020W_translocate_2  (cytoplasm)

17267. YOL020W_Post_translation_PSTA_sec_SEC61SEC63C_complex
   YOL020W_translocate_2 => YOL020W_translocate_3  (cytoplasm)

17268. YOL049W folding into c
   YOL049W_peptide => YOL049W_folding  (cytoplasm)

17269. YOL049W Misfolding
   YOL049W_folding => YOL049W_misfolding  (cytoplasm)

17270. YOL049W Misfolding
   YOL049W_misfolding => YOL049W_subunit  (cytoplasm)

17271. r_YOL049W_subunit_degradation
   638 H2O + 638 ATP + YOL049W_subunit => 638 H+ + 638 phosphate + 37 L-glutamate + 6 L-methionine + 25 L-alanine + 22 L-glutamine + 638 ADP + 30 L-aspartate + 26 L-glycine + 18 L-arginine + 29 L-asparagine + 42 L-serine + 3 L-cysteine + 4 L-histidine + 31 L-isoleucine + 21 L-proline + 26 L-threonine + 4 L-tryptophan + 25 L-tyrosine + 53 L-leucine + 42 L-lysine + 22 L-phenylalanine + 26 L-valine  (cytoplasm)

17272. YOL055C folding into c
   YOL055C_peptide => YOL055C_folding  (cytoplasm)

17273. YOL055C Misfolding
   YOL055C_folding => YOL055C_misfolding  (cytoplasm)

17274. YOL055C Misfolding
   YOL055C_misfolding => YOL055C_subunit  (cytoplasm)

17275. r_YOL055C_subunit_degradation
   716 H2O + 716 ATP + YOL055C_subunit => 716 H+ + 716 phosphate + 44 L-glutamate + 11 L-methionine + 43 L-alanine + 14 L-glutamine + 716 ADP + 25 L-aspartate + 36 L-glycine + 14 L-arginine + 25 L-asparagine + 26 L-serine + 14 L-cysteine + 13 L-histidine + 35 L-isoleucine + 28 L-proline + 39 L-threonine + 6 L-tryptophan + 26 L-tyrosine + 48 L-leucine + 45 L-lysine + 17 L-phenylalanine + 43 L-valine  (cytoplasm)

17276. YOL058W folding into c
   YOL058W_peptide => YOL058W_folding  (cytoplasm)

17277. YOL058W Misfolding
   YOL058W_folding => YOL058W_misfolding  (cytoplasm)

17278. YOL058W Misfolding
   YOL058W_misfolding => YOL058W_subunit  (cytoplasm)

17279. r_YOL058W_subunit_degradation
   546 H2O + 546 ATP + YOL058W_subunit => 546 H+ + 546 phosphate + 27 L-glutamate + 8 L-methionine + 32 L-alanine + 16 L-glutamine + 546 ADP + 32 L-aspartate + 27 L-glycine + 20 L-arginine + 13 L-asparagine + 22 L-serine + 9 L-cysteine + 3 L-histidine + 24 L-isoleucine + 21 L-proline + 27 L-threonine + 4 L-tryptophan + 17 L-tyrosine + 37 L-leucine + 33 L-lysine + 17 L-phenylalanine + 32 L-valine  (cytoplasm)

17280. YOL059W folding into c
   YOL059W_peptide => YOL059W_folding  (cytoplasm)

17281. YOL059W Misfolding
   YOL059W_folding => YOL059W_misfolding  (cytoplasm)

17282. YOL059W Misfolding
   YOL059W_misfolding => YOL059W_subunit  (cytoplasm)

17283. r_YOL059W_subunit_degradation
   572 H2O + 572 ATP + YOL059W_subunit => 572 H+ + 572 phosphate + 30 L-glutamate + 9 L-methionine + 32 L-alanine + 18 L-glutamine + 572 ADP + 21 L-aspartate + 29 L-glycine + 21 L-arginine + 19 L-asparagine + 23 L-serine + 7 L-cysteine + 21 L-histidine + 31 L-isoleucine + 17 L-proline + 25 L-threonine + 5 L-tryptophan + 13 L-tyrosine + 44 L-leucine + 26 L-lysine + 16 L-phenylalanine + 34 L-valine  (cytoplasm)

17284. YOL061W folding into c
   YOL061W_peptide => YOL061W_folding  (cytoplasm)

17285. YOL061W Misfolding
   YOL061W_folding => YOL061W_misfolding  (cytoplasm)

17286. YOL061W Misfolding
   YOL061W_misfolding => YOL061W_subunit  (cytoplasm)

17287. r_YOL061W_subunit_degradation
   644 H2O + 644 ATP + YOL061W_subunit => 644 H+ + 644 phosphate + 18 L-glutamate + 11 L-methionine + 37 L-alanine + 21 L-glutamine + 644 ADP + 29 L-aspartate + 32 L-glycine + 20 L-arginine + 23 L-asparagine + 57 L-serine + 7 L-cysteine + 11 L-histidine + 40 L-isoleucine + 27 L-proline + 37 L-threonine + 2 L-tryptophan + 12 L-tyrosine + 41 L-leucine + 26 L-lysine + 14 L-phenylalanine + 32 L-valine  (cytoplasm)

17288. YOL064C folding into c
   YOL064C_peptide => YOL064C_folding  (cytoplasm)

17289. YOL064C Misfolding
   YOL064C_folding => YOL064C_misfolding  (cytoplasm)

17290. YOL064C Misfolding
   YOL064C_misfolding => YOL064C_subunit  (cytoplasm)

17291. r_YOL064C_subunit_degradation
   464 H2O + 464 ATP + YOL064C_subunit => 464 H+ + 464 phosphate + 19 L-glutamate + 4 L-methionine + 26 L-alanine + 12 L-glutamine + 464 ADP + 28 L-aspartate + 29 L-glycine + 14 L-arginine + 16 L-asparagine + 30 L-serine + 6 L-cysteine + 11 L-histidine + 25 L-isoleucine + 9 L-proline + 18 L-threonine + 3 L-tryptophan + 10 L-tyrosine + 35 L-leucine + 25 L-lysine + 13 L-phenylalanine + 25 L-valine  (cytoplasm)

17292. YOL065C_Post_translation_PSTA_sec_RAC_complex
   YOL065C_peptide => YOL065C_translocate_1  (cytoplasm)

17293. YOL065C_Post_translation_PSTA_sec_Ssa1_Ydj1_Snl1_complex
   H2O + ATP + YOL065C_translocate_1 => H+ + phosphate + ADP + YOL065C_translocate_2  (cytoplasm)

17294. YOL065C_Post_translation_PSTA_sec_SEC61SEC63C_complex
   YOL065C_translocate_2 => YOL065C_translocate_3  (cytoplasm)

17295. YOL066C folding into c
   YOL066C_peptide => YOL066C_folding  (cytoplasm)

17296. YOL066C Misfolding
   YOL066C_folding => YOL066C_misfolding  (cytoplasm)

17297. YOL066C Misfolding
   YOL066C_misfolding => YOL066C_subunit  (cytoplasm)

17298. r_YOL066C_subunit_degradation
   768 H2O + 768 ATP + YOL066C_subunit => 768 H+ + 768 phosphate + 45 L-glutamate + 13 L-methionine + 31 L-alanine + 15 L-glutamine + 768 ADP + 40 L-aspartate + 37 L-glycine + 34 L-arginine + 32 L-asparagine + 32 L-serine + 13 L-cysteine + 18 L-histidine + 32 L-isoleucine + 37 L-proline + 39 L-threonine + 6 L-tryptophan + 24 L-tyrosine + 42 L-leucine + 42 L-lysine + 20 L-phenylalanine + 40 L-valine  (cytoplasm)

17299. YOL075C_Post_translation_PSTA_sec_RAC_complex
   YOL075C_peptide => YOL075C_translocate_1  (cytoplasm)

17300. YOL075C_Post_translation_PSTA_sec_Ssa1_Ydj1_Snl1_complex
   H2O + ATP + YOL075C_translocate_1 => H+ + phosphate + ADP + YOL075C_translocate_2  (cytoplasm)

17301. YOL075C_Post_translation_PSTA_sec_SEC61SEC63C_complex
   YOL075C_translocate_2 => YOL075C_translocate_3  (cytoplasm)

17302. YOL075C_ERNG_NG_OSTC_complex ER N-glycosylation
   9 Glucose(3)Mannose(9)GlucoseNAc(2)-PP-dolichol + YOL075C => 9 dolichyl phosphate + YOL075C_G3M9  (endoplasmic reticulum)

17303. YOL075C_ERNG_FLI_NG_Cwh41p_complex ER Glycan trimming I
   9 H2O + YOL075C_G3M9 => 9 D-glucose + YOL075C_G2M9  (endoplasmic reticulum)

17304. YOL075C_ERNG_FLII_NG_Rot2p_complex ER Glycan trimming II
   9 H2O + YOL075C_G2M9 => 9 D-glucose + YOL075C_G1M9  (endoplasmic reticulum)

17305. YOL075C_ERNG_FLIII_NG_Rot2p_complex ER Glycan trimming III
   9 H2O + YOL075C_G1M9 => 9 D-glucose + YOL075C_M9  (endoplasmic reticulum)

17306. YOL075C_ERNG_FLIV_NG_Mns1p_complex ER demanosylation I
   9 H2O + YOL075C_M9 => 9 D-mannose + YOL075C_M8  (endoplasmic reticulum)

17307. YOL075C_M8_COPII_TransM_ERGL1B_sec_Sec12p_Sar1p_Sec23p_Sec24p_Bet1p_Bos1p_complex Pre budding complex forming for soluble proteins
   H2O + GTP + YOL075C_M8 => H+ + phosphate + GDP + YOL075C_M8_COP_coated  (endoplasmic reticulum)

17308. YOL075C M9 ERAD misfold sec Kar2p complex
   32 H2O + 32 ATP + YOL075C_M9 => 32 H+ + 32 phosphate + 32 ADP + YOL075C_M9_misf  (endoplasmic reticulum)

17309. YOL075C M9 ERAD2B
   YOL075C_M9_misf => YOL075C_M9_misf_G1  (endoplasmic reticulum)

17310. YOL075C_M9_ER demanosylation_s_ERAD3A_sec_Mns1p_complex
   9 H2O + YOL075C_M9_misf_G1 => 9 D-mannose + YOL075C_M9_misf_G2  (endoplasmic reticulum)

17311. YOL075C_M9_ERNG_FL_NG_Htm1p_Pdi1P complex ER demanosylation
   9 H2O + YOL075C_M9_misf_G2 => 9 D-mannose + YOL075C_M9_misf_G3  (endoplasmic reticulum)

17312. YOL075C M9 GPImisfoldII
   YOL075C_M9_misf_G3 => YOL075C_M9_misf_G4  (endoplasmic reticulum)

17313. YOL075C_M9_Survaliancecplx formation of misfoled protein_Yos9p_Hrd3p_Hrd1p_Usa1p_Der1p
   YOL075C_M9_misf_G4 => YOL075C_M9_misf_G5  (endoplasmic reticulum)

17314. YOL075C M9 cycle accumulation
   YOL075C_M9_misf => YOL075C_M9_misf2  (endoplasmic reticulum)

17315. YOL075C M9 cycle accumulation sec acc kar2p complex
   320 H2O + 320 ATP + YOL075C_M9_misf2 => 320 H+ + 320 phosphate + 320 ADP + YOL075C_M9_misfolding_acc  (endoplasmic reticulum)

17316. YOL086C folding into c
   YOL086C_peptide => YOL086C_folding  (cytoplasm)

17317. YOL086C Misfolding
   YOL086C_folding => YOL086C_misfolding  (cytoplasm)

17318. YOL086C Misfolding
   YOL086C_misfolding => YOL086C_subunit  (cytoplasm)

17319. r_YOL086C_subunit_degradation
   452 H2O + 452 ATP + YOL086C_subunit => 452 H+ + 452 phosphate + 20 L-glutamate + 8 L-methionine + 35 L-alanine + 9 L-glutamine + 452 ADP + 16 L-aspartate + 44 L-glycine + 8 L-arginine + 11 L-asparagine + 21 L-serine + 8 L-cysteine + 10 L-histidine + 21 L-isoleucine + 13 L-proline + 14 L-threonine + 5 L-tryptophan + 14 L-tyrosine + 24 L-leucine + 24 L-lysine + 8 L-phenylalanine + 36 L-valine  (cytoplasm)

17320. YOL092W_Post_translation_PSTA_sec_RAC_complex
   YOL092W_peptide => YOL092W_translocate_1  (cytoplasm)

17321. YOL092W_Post_translation_PSTA_sec_Ssa1_Ydj1_Snl1_complex
   H2O + ATP + YOL092W_translocate_1 => H+ + phosphate + ADP + YOL092W_translocate_2  (cytoplasm)

17322. YOL092W_Post_translation_PSTA_sec_SEC61SEC63C_complex
   YOL092W_translocate_2 => YOL092W_translocate_3  (cytoplasm)

17323. YOL092W_ERNG_NG_OSTC_complex ER N-glycosylation
   3 Glucose(3)Mannose(9)GlucoseNAc(2)-PP-dolichol + YOL092W => 3 dolichyl phosphate + YOL092W_G3M9  (endoplasmic reticulum)

17324. YOL092W_ERNG_FLI_NG_Cwh41p_complex ER Glycan trimming I
   3 H2O + YOL092W_G3M9 => 3 D-glucose + YOL092W_G2M9  (endoplasmic reticulum)

17325. YOL092W_ERNG_FLII_NG_Rot2p_complex ER Glycan trimming II
   3 H2O + YOL092W_G2M9 => 3 D-glucose + YOL092W_G1M9  (endoplasmic reticulum)

17326. YOL092W_ERNG_FLIII_NG_Rot2p_complex ER Glycan trimming III
   3 H2O + YOL092W_G1M9 => 3 D-glucose + YOL092W_M9  (endoplasmic reticulum)

17327. YOL092W_ERNG_FLIV_NG_Mns1p_complex ER demanosylation I
   3 H2O + YOL092W_M9 => 3 D-mannose + YOL092W_M8  (endoplasmic reticulum)

17328. YOL092W_M8_COPII_TransM_ERGL1B_sec_Sec12p_Sar1p_Sec23p_Sec24p_Bet1p_Bos1p_complex Pre budding complex forming for soluble proteins
   H2O + GTP + YOL092W_M8 => H+ + phosphate + GDP + YOL092W_M8_COP_coated  (endoplasmic reticulum)

17329. YOL092W M9 ERAD misfold sec Kar2p complex
   8 H2O + 8 ATP + YOL092W_M9 => 8 H+ + 8 phosphate + 8 ADP + YOL092W_M9_misf  (endoplasmic reticulum)